AGORA 1.03 Bacillus infantis NRRL B-14911: genome-scale metabolic model of Bacillus infantis NRRL B-14911
AGORA reconstructs the metabolism of human gut microbes semi-automatically (Magnusdottir et al. 2017, PMID 27893703).

The model has 1615 reactions, 1320 metabolites and 1082 genes. Metabolites by compartment: cytosol 1156, extracellular space 164.

Subsystems (reactions, genes):
- Transport, extracellular: 187, 185
- Glycerophospholipid metabolism: 178, 32
- Exchange/demand reaction: 175, 104
- Fatty acid synthesis: 174, 43
- Nucleotide interconversion: 63, 45
- Cell wall biosynthesis: 61, 38
- Valine, leucine, and isoleucine metabolism: 42, 44
- Arginine and proline metabolism: 37, 36
- Glycolysis/gluconeogenesis: 35, 47
- Pentose phosphate pathway: 27, 28
- Methionine and cysteine metabolism: 27, 29
- Citric acid cycle: 26, 24
- Folate metabolism: 25, 22
- Starch and sucrose metabolism: 25, 22
- Pyrimidine synthesis: 24, 17
- Glycine, serine, alanine, and threonine metabolism: 23, 32
- Pyrimidine catabolism: 20, 16
- Ubiquinone and other terpenoid-quinone biosynthesis: 19, 14
- Vitamin B12 metabolism: 18, 14
- Peptide metabolism: 18, 6
- NAD metabolism: 18, 18
- Terpenoid backbone biosynthesis: 18, 12
- Histidine metabolism: 17, 29
- Pentose and glucuronate interconversions: 16, 26
- Aminosugar metabolism: 16, 27
- Pyruvate metabolism: 15, 24
- Alanine and aspartate metabolism: 13, 18
- Vitamin B2 metabolism: 13, 13
- Phenylalanine metabolism: 13, 14
- Propanoate metabolism: 12, 22
- Tryptophan metabolism: 12, 18
- Glyoxylate and dicarboxylate metabolism: 12, 19
- CoA synthesis: 11, 12
- Vitamin B6 metabolism: 11, 10
- Purine catabolism: 11, 14
- Purine synthesis: 11, 13
- Lysine metabolism: 10, 10
- Thiamine metabolism: 10, 18
- Reactions with no subsystem: 10, 34
- Fructose and mannose metabolism: 10, 15
- Urea cycle: 9, 11
- Glutamate metabolism: 9, 11
- Heme synthesis: 9, 9
- Tyrosine metabolism: 8, 12
- Butanoate metabolism: 8, 17
- Fatty acid oxidation: 8, 10
- Plant polysaccharide degradation: 7, 4
- Galactose metabolism: 7, 14
- Glutathione metabolism: 6, 11
- Unassigned: 6, 11
- Inositol phosphate metabolism: 5, 5
- Lipopolysaccharide biosynthesis: 5, 7
- beta-Alanine metabolism: 4, 12
- Nucleotide salvage pathway: 4, 4
- Biotin metabolism: 4, 7
- Oxidative phosphorylation: 4, 9
- Sulfur metabolism: 4, 13
- Aminobenzoate degradation: 3, 4
- Tetrahydrobiopterin metabolism: 3, 6
- Cholesterol metabolism: 3, 6
- Miscellaneous: 3, 7
- Nitrogen metabolism: 3, 2
- Selenoamino acid metabolism: 3, 8
- ROS detoxification: 3, 13
- Ascorbate and aldarate metabolism: 2, 2
- Benzoate degradation: 2, 2
- Methane metabolism: 2, 5
- Others: 2, 2
- Nucleotide sugar metabolism: 2, 2
- tRNA Charging: 2, 2
- Biosynthesis of siderophore group nonribosomal peptides: 2, 6
- Squalene and cholesterol synthesis: 2, 3
- Naphthalene degradation: 2, 3
- Taurine and hypotaurine metabolism: 1, 2
- O-Glycan degradation: 1, 4
- Vitamin A metabolism: 1, 2
- Lipoate metabolism: 1, 3
- Carbon fixation in photosynthetic organisms: 1, 2
- Bile acid synthesis: 1, 2

Biomass reaction biomass185: 0.0079397 10-Formyltetrahydrofolate + 0.0079397 2-Demethylmenaquinone 8 + 0.0079397 5-Methyltetrahydrofolate + 0.0079397 acyl carrier protein + 0.0018061 Peptidoglycan polymer (n subunits) + 0.0079397 Adenosylcobalamin + 0.0018061 Anteisoheptadecanoyllipoteichoic acid (n=24), linked, unsubstituted + 0.0018061 Anteisoheptadecanoyllipoteichoic acid (n=24), linked, N-acetyl-D-glucosamine + 0.0018061 Anteisoheptadecanoyllipoteichoic acid (n=24), linked, D-alanine substituted + 0.0018061 Anteisoheptadecanoyllipoteichoic acid (n=24), linked, glucose substituted + 0.26756 L-alanine + 0.0079397 S-Adenosyl-L-methionine + 0.1934 L-argininium(1+) + 0.14833 L-asparagine + 0.14833 L-aspartate(1-) + 41.2914 ATP + 0.0079397 calcium(2+) + 0.0079397 Chloride + 0.0085871 cardiolipin (tetraoctadecanoyl, n-C18:0) + 0.0085871 cardiolipin (14-methyl-hexadecanoyl, anteiso-C17) + 0.0085871 cardiolipin (15-methyl-hexadecanoyl, iso-C17) + 0.0079397 Coenzyme A + 0.0079397 Co2+ + 0.026124 CTP + 0.0079397 Cu2+ + 0.056954 L-cysteine + 0.014503 dATP + 0.012371 dCTP + 0.012371 dGTP + DNA replication + 0.014503 dTTP + 0.0079397 Flavin adenine dinucleotide oxidized + 0.0079397 Fe2+ + 0.0079397 Fe3+ + 0.26101 L-glutamine + 0.26101 L-glutamate(1-) + 0.40933 Glycine + 0.0018061 glycerol teichoic acid (n=45), linked, unsubstituted + 0.0018061 glycerol teichoic acid (n=45), linked, D-ala substituted + 0.0018061 glycerol teichoic acid (n=45), linked, glucose substituted + 0.0079397 Reduced glutathione + 0.042403 GTP + 41.257 proton + 0.081948 L-histidine + 0.0018061 Isoheptadecanoyllipoteichoic acid (n=24), linked, unsubstituted + 0.0018061 Isoheptadecanoyllipoteichoic acid (n=24), linked, N-acetyl-D-glucosamine + 0.0018061 Isoheptadecanoyllipoteichoic acid (n=24), linked, D-alanine substituted + 0.0018061 Isoheptadecanoyllipoteichoic acid (n=24), linked, glucose substituted + 0.27043 L-isoleucine + 0.0079397 potassium + 0.34746 L-leucine + 0.3237 L-lysinium(1+) + 0.1135 L-methionine + 0.0079397 magnesium + 0.0079397 Mn2+ + 0.0079397 Menaquinone 8 + 0.0079397 Nicotinamide adenine dinucleotide + 0.0079397 Nicotinamide adenine dinucleotide phosphate + 0.0085871 phosphatidylethanolamine (dioctadecanoyl, n-C18:0) + 0.0085871 Phosphatidylethanolamine (14-methyl-hexadecanoyl, anteiso-C17) + 0.0085871 Phosphatidylethanolamine (15-methyl-hexadecanoyl, iso-C17) + 0.0085871 Phosphatidylglycerol (dioctadecanoyl, n-C18:0) + 0.0085871 Phosphatidylglycerol (14-methyl-hexadecanoyl, anteiso-C17) + 0.0085871 Phosphatidylglycerol (15-methyl-hexadecanoyl, iso-C17) + 0.17619 L-phenylalanine + 0.0079397 Protoheme + 0.16103 L-proline + Protein biosynthesis + 0.0079397 Putrescine + 0.0079397 Pyridoxal 5-phosphate + 0.0079397 Ubiquinone-8 + 0.0079397 Riboflavin + RNA transcription + 0.21675 L-serine + 0.0079397 Siroheme + 0.0079397 sulfate + 0.0079397 Spermidine + 0.0018061 Stearoyllipoteichoic acid (n=24), linked, unsubstituted + 0.0018061 Stearoyllipoteichoic acid (n=24), linked, N-acetyl-D-glucosamine + 0.0018061 Stearoyllipoteichoic acid (n=24), linked, D-alanine substituted + 0.0018061 Stearoyllipoteichoic acid (n=24), linked, glucose substituted + 0.0018061 minor teichoic acid (acetylgalactosamine glucose phosphate, n=30) + 0.0079397 5,6,7,8-Tetrahydrofolate + 0.0079397 Thiamine diphosphate + 0.18684 L-threonine + 0.054496 L-tryptophan + 0.11104 L-tyrosine + 0.0018061 Undecaprenyl diphosphate + 0.028225 UTP + 0.30772 L-valine + 0.0079397 Zinc => 0.0072242 Peptidoglycan polymer (n-1 subunits) + 41.257 ADP + 0.0079397 apoprotein + Produced biomass + 0.0079397 Cobinamide + 0.0079397 5,6-Dimethylbenzimidazole + 45.354 Water + 41.2491 hydrogenphosphate + 0.1849 Diphosphate